Cecum.out.p_ctg.gfa.seq.fa.len.circular.fa.009 (ParkinsonLab/ChickenGIT_modeling): poly(glycerol phosphate) wall teichoic acid biosynthesis
Organism: an organism or community that the file does not name
4 reactions and 3 genes.

1. ATP phosphohydrolase (protein-secreting), EC 7.6.2.2, 3.6.3.44
   H2O + ATP => Phosphate + H+ + ADP  (cytosol)
   Genes: Cecum_out_p_ctg_gfa_seq_fa_len_circular__1594922_1596496 or Cecum_out_p_ctg_gfa_seq_fa_len_circular__557042_555549

2. UDP-N-acetyl-D-glucosamine 2-epimerase, EC 5.1.3.14
   H2O + UDP-N-acetylglucosamine => UDP + N-Acetyl-D-mannosamine  (cytosol)
   Genes: Cecum_out_p_ctg_gfa_seq_fa_len_circular__1402995_1404095

3. UDP-N-acetyl-D-glucosamine 2-epimerase, EC 5.1.3.14
   UDP-N-acetylglucosamine <=> UDP-N-acetyl-D-mannosamine  (cytosol)
   Genes: Cecum_out_p_ctg_gfa_seq_fa_len_circular__1402995_1404095

4. N-acetyl-D-mannosamine N-acetylmannosaminohydrolase, EC 5.1.3.14
   H2O + UDP-N-acetyl-D-mannosamine => UDP + N-Acetyl-D-mannosamine  (cytosol)
   Genes: Cecum_out_p_ctg_gfa_seq_fa_len_circular__1402995_1404095